Sphingolipid metabolism in Porphyromonas gingivalis A7A1-28
Subsystem of 1403338.3 (emmamglass/Bacterial_Pathogens_GENRE_Database), a genome-scale metabolic model of Porphyromonas gingivalis A7A1-28. It holds 3 reactions and 5 genes.
The model file names no subsystems; reactions are grouped by the subsystem or pathway that their identifiers have in BiGG, VMH, KEGG or MetaCyc, so a group may be only a fragment of its pathway.
Identifiers like pgt:PGTDC60_1791 are KEGG genes, often of other species, which seem to stand in for this genome's matching genes.

reaction | equation | compartment | EC | gene rule | PMID
R06099 | LacCer + H2O <-> alpha-D-Galactose + Glucocerebroside | cytosol | 3.2.1.23 | pgt:PGTDC60_1791 or pgn:PGN_1045 or alus:STSP2_02529 | -
Digalactosylceramide galactohydrolase | Digalactosylceramide + H2O <-> Cerebroside + beta D-Galactose | cytosol | 3.2.1.22 | pgn:PGN_2032 | -
Acylneuraminyl hydrolase | 5-acetamido-3,5-dideoxy-D-glycero-beta-D-galacto-non-2-ulopyranosonate + Cerebroside <-> GM4 + H2O | cytosol | 3.2.1.18 | pgn:PGN_1608 | -

Genes: pgt:PGTDC60_1791, pgn:PGN_1045, alus:STSP2_02529, pgn:PGN_2032, pgn:PGN_1608